# Alanine, aspartate and glutamate metabolism - Streptomyces sp. CdTB01
KEGG pathway scx00250
Organism: Streptomyces sp. CdTB01 (Prokaryotes > Bacteria > Actinomycetota > Streptomyces)
Derived from the reference map by orthology, which does not show that the pathway is active here.
Class: Metabolism > Amino acid metabolism

## GABA (gamma-Aminobutyrate) shunt (module M00027, complete in this genome)
(1) L-Glutamate => 4-Aminobutanoate. L-Glutamate <=> 4-Aminobutanoate + CO2 (R00261, EC 4.1.1.15). Catalysed by glutamate decarboxylase: AS200_21845.
(2) 4-Aminobutanoate <=> Succinate semialdehyde. 4-Aminobutanoate + 2-Oxoglutarate <=> Succinate semialdehyde + L-Glutamate (R01648, EC 2.6.1.19). Catalysed by 4-aminobutyrate aminotransferase: AS200_11030; 4-aminobutyrate aminotransferase / (S)-3-amino-2-methylpropionate transaminase / 5-aminovalerate transaminase: AS200_13785.
(3) Succinate semialdehyde => Succinate. Succinate semialdehyde + NAD+ + H2O <=> Succinate + NADH + H+ (R00713, EC 1.2.1.16). Catalysed by succinate-semialdehyde dehydrogenase / glutarate-semialdehyde dehydrogenase: gabD2 (AS200_19875), AS200_37700, AS200_43795. Alternatively: Succinate semialdehyde + NADP+ + H2O <=> Succinate + NADPH + H+ (R00714, EC 1.2.1.16, 1.2.1.79). Catalysed by succinate-semialdehyde dehydrogenase / glutarate-semialdehyde dehydrogenase: gabD2, AS200_37700, AS200_43795.

## Further reactions
L-Glutamate <=> Ammonia + 2-Oxoglutarate. L-Glutamate + NAD+ + H2O <=> 2-Oxoglutarate + Ammonia + NADH + H+ (R00243, EC 1.4.1.2, 1.4.1.3). Catalysed by glutamate dehydrogenase (NAD(P)+): AS200_08925, AS200_22025; glutamate dehydrogenase: AS200_27455.
L-Glutamate <=> Ammonia + 2-Oxoglutarate. L-Glutamate + NADP+ + H2O <=> 2-Oxoglutarate + Ammonia + NADPH + H+ (R00248, EC 1.4.1.13, 1.4.1.3). Catalysed by glutamate dehydrogenase (NAD(P)+): AS200_08925, AS200_22025; glutamate synthase (NADPH) large chain: AS200_32790; glutamate synthase (NADPH) small chain: gltD (AS200_32795), gltD (AS200_33180).
L-Glutamine + 2-Oxoglutarate => L-Glutamate. 2 L-Glutamate + NADP+ <=> L-Glutamine + 2-Oxoglutarate + NADPH + H+ (R00114, EC 1.4.1.13). Catalysed by glutamate synthase (NADPH) large chain: AS200_32790; glutamate synthase (NADPH) small chain: gltD.
L-Glutamate => L-Glutamine. ATP + L-Glutamate + Ammonia <=> ADP + Orthophosphate + L-Glutamine (R00253, EC 6.3.1.2). Catalysed by glutamine synthetase: AS200_00605, AS200_01365, AS200_08715, AS200_31615, AS200_31780, AS200_31870, AS200_35530.
L-Glutamine => Ammonia + L-Glutamate. L-Glutamine + H2O <=> L-Glutamate + Ammonia (R00256, EC 3.5.1.2, 6.3.5.5). Catalysed by glutaminase: AS200_39475; carbamoyl-phosphate synthase large subunit: carB (AS200_36270); carbamoyl-phosphate synthase small subunit: AS200_36265; phosphoribosylformylglycinamidine synthase subunit PurQ / glutaminase: AS200_24335.
L-Glutamine => Carbamoyl phosphate. 2 ATP + L-Glutamine + HCO3- + H2O <=> 2 ADP + Orthophosphate + L-Glutamate + Carbamoyl phosphate (R00575, EC 6.3.5.5). Catalysed by carbamoyl-phosphate synthase large subunit: carB; carbamoyl-phosphate synthase small subunit: AS200_36265.
L-Glutamine => D-Glucosamine 6-phosphate. L-Glutamine + D-Fructose 6-phosphate <=> L-Glutamate + D-Glucosamine 6-phosphate (R00768, EC 2.6.1.16). Catalysed by glutamine---fructose-6-phosphate transaminase (isomerizing): AS200_17545, AS200_20110, AS200_28420.
L-Glutamine => 5-Phosphoribosylamine. 5-Phosphoribosylamine + Diphosphate + L-Glutamate <=> L-Glutamine + 5-Phospho-alpha-D-ribose 1-diphosphate + H2O (R01072, EC 2.4.2.14). Catalysed by amidophosphoribosyltransferase: AS200_24355.
(S)-1-Pyrroline-5-carboxylate <=> L-Glutamate. (S)-1-Pyrroline-5-carboxylate + NAD+ + 2 H2O <=> L-Glutamate + NADH + H+ (R00707, EC 1.2.1.88). Catalysed by 1-pyrroline-5-carboxylate dehydrogenase: AS200_15835.
(S)-1-Pyrroline-5-carboxylate <=> L-Glutamate. (S)-1-Pyrroline-5-carboxylate + NADP+ + 2 H2O <=> L-Glutamate + NADPH + H+ (R00708, EC 1.2.1.88). Catalysed by 1-pyrroline-5-carboxylate dehydrogenase: AS200_15835.
L-Alanine <=> Pyruvate. L-Alanine + 2-Oxoglutarate <=> Pyruvate + L-Glutamate (R00258, EC 2.6.1.2). Catalysed by alanine-synthesizing transaminase: AS200_18805.
Pyruvate => L-Alanine. L-Alanine + NAD+ + H2O <=> Pyruvate + Ammonia + NADH + H+ (R00396, EC 1.4.1.1). Catalysed by alanine dehydrogenase: AS200_34450.
L-Aspartate <=> Oxaloacetate. L-Aspartate + 2-Oxoglutarate <=> Oxaloacetate + L-Glutamate (R00355, EC 2.6.1.1). Catalysed by aspartate aminotransferase: AS200_20395, AS200_22035.
L-Aspartate => Oxaloacetate. L-Aspartate + H2O + Oxygen <=> Oxaloacetate + Ammonia + Hydrogen peroxide (R00357, EC 1.4.3.16). Catalysed by L-aspartate oxidase: AS200_21685.
L-Aspartate => Fumarate. L-Aspartate <=> Fumarate + Ammonia (R00490, EC 4.3.1.1). Catalysed by aspartate ammonia-lyase: aspA (AS200_39470).
L-Aspartate <=> L-Asparagine. ATP + L-Aspartate + L-Glutamine + H2O <=> AMP + Diphosphate + L-Asparagine + L-Glutamate (R00578, EC 6.3.5.4). Catalysed by asparagine synthase (glutamine-hydrolysing): AS200_04670, AS200_04920, AS200_25105, AS200_41495.
L-Aspartate => N6-(1,2-Dicarboxyethyl)-AMP. GTP + IMP + L-Aspartate <=> GDP + Orthophosphate + N6-(1,2-Dicarboxyethyl)-AMP (R01135, EC 6.3.4.4). Catalysed by adenylosuccinate synthase: AS200_22425.
N6-(1,2-Dicarboxyethyl)-AMP => Fumarate. N6-(1,2-Dicarboxyethyl)-AMP <=> Fumarate + AMP (R01083, EC 4.3.2.2). Catalysed by adenylosuccinate lyase: AS200_01360, AS200_37410.
L-Aspartate => N-Carbamoyl-L-aspartate. Carbamoyl phosphate + L-Aspartate <=> Orthophosphate + N-Carbamoyl-L-aspartate (R01397, EC 2.1.3.2). Catalysed by aspartate carbamoyltransferase catalytic subunit: AS200_36250.
L-Aspartate => N-(L-Arginino)succinate. ATP + L-Citrulline + L-Aspartate <=> AMP + Diphosphate + N-(L-Arginino)succinate (R01954, EC 6.3.4.5). Catalysed by argininosuccinate synthase: AS200_07190.
N-(L-Arginino)succinate => Fumarate. N-(L-Arginino)succinate <=> Fumarate + L-Arginine (R01086, EC 4.3.2.1). Catalysed by argininosuccinate lyase: AS200_00880, AS200_35765.

## Modules complete in this genome
GABA (gamma-Aminobutyrate) shunt (M00027)
